Lactobacillus parabuchneri strain FAM21834 (Tjmoutinho/Lactobacillus): Pyruvate metabolism
Organism: Lentilactobacillus parabuchneri
13 reactions and 19 genes.
The model file names no subsystems; reactions are grouped by the subsystem or pathway that their identifiers have in BiGG, VMH, KEGG or MetaCyc, so a group may be only a fragment of its pathway.

1. (R)-Lactate:ferricytochrome-c 2-oxidoreductase, EC 1.1.2.4
   2 Cytochrome c3+ + D-Lactate ⇌ Pyruvate + 2 H+ + 2 Cytochrome c2+  (cytosol)
   Genes: 152331_._20_._peg_._2432 or 152331_._20_._peg_._605

2. Pyruvate:oxygen 2-oxidoreductase (phosphorylating), EC 1.2.3.3
   O2 + Phosphate + Pyruvate + H+ → CO2 + H2O2 + Acetylphosphate  (cytosol)
   Genes: 152331_._20_._peg_._39 or 152331_._20_._peg_._701

3. diphosphate:acetate phosphotransferase, EC 2.7.2.12
   PPi + Acetate ⇌ Phosphate + Acetylphosphate  (cytosol)
   Genes: 152331_._20_._peg_._414 or 152331_._20_._peg_._567

4. ATP:pyruvate,water phosphotransferase, EC 2.7.9.2
   H2O + ATP + Pyruvate → Phosphate + AMP + Phosphoenolpyruvate + 3 H+  (cytosol)
   Genes: 152331_._20_._peg_._2753

5. phosphate:oxaloacetate carboxy-lyase (adding phosphate;phosphoenolpyruvate-forming), EC 4.1.1.31
   Phosphate + Oxaloacetate + H+ ⇌ H2O + CO2 + Phosphoenolpyruvate  (cytosol)
   Genes: 152331_._20_._peg_._53

6. ATP:pyruvate,phosphate phosphotransferase, EC 2.7.9.1
   ATP + Phosphate + Pyruvate ⇌ PPi + AMP + Phosphoenolpyruvate + 2 H+  (cytosol)
   Genes: 152331_._20_._peg_._1033

7. (R)-Lactate:NAD+ oxidoreductase, EC 1.1.1.28
   NAD + D-Lactate ⇌ NADH + Pyruvate + H+  (cytosol)
   Genes: (152331_._20_._peg_._2432 or 152331_._20_._peg_._605) or (152331_._20_._peg_._2432 or 152331_._20_._peg_._605)

8. (S)-Lactate:ferricytochrome-c 2-oxidoreductase, EC 1.1.2.3
   2 Cytochrome c3+ + L-Lactate ⇌ Pyruvate + 2 H+ + 2 Cytochrome c2+  (cytosol)
   Genes: 152331_._20_._peg_._1819 or 152331_._20_._peg_._610 or 152331_._20_._peg_._614

9. oxaloacetate carboxy-lyase (pyruvate-forming), EC 1.1.1.38, 1.1.1.40, 4.1.1.112
   Oxaloacetate + H+ → CO2 + Pyruvate  (cytosol)
   Genes: 152331_._20_._peg_._2323 or 152331_._20_._peg_._2324

10. (S)-lactaldehyde:NAD+ oxidoreductase, EC 1.2.1.-, 1.2.1.21, 1.2.1.22
   H2O + NAD + L-Lactaldehyde ⇌ NADH + 2 H+ + L-Lactate  (cytosol)
   Genes: 152331_._20_._peg_._63

11. (S)-lactate acetaldehyde-lyase (formate-forming), EC 4.1.2.36
   L-Lactate ⇌ Formate + Acetaldehyde  (cytosol)
   Genes: 152331_._20_._peg_._1709 or 152331_._20_._peg_._858

12. (S)-malate:NAD+ oxidoreductase (decarboxylating), EC 1.1.1.38, 1.1.1.39
   NAD + L-Malate → NADH + CO2 + Pyruvate  (cytosol)
   Genes: 152331_._20_._peg_._1156

13. (R)-S-Lactoylglutathione methylglyoxal-lyase (isomerizing), EC 4.4.1.5
   (R)-S-Lactoylglutathione ⇌ GSH + 2-Oxopropanal  (cytosol)
   Genes: 152331_._20_._peg_._1189